Organism: Bos taurus
Category: Metabolite Pathway / Metabolic
Propagated by homology from SMP0022562

## Summary
A triglyceride (TG, triacylglycerol, TAG, or triacylglyceride) is an ester derived from glycerol and three fatty acids. Triglycerides are the main constituents of body fat in humans and other animals, as well as vegetable fat. They are also present in the blood to enable the bidirectional transference of adipose fat and blood glucose from the liver, and are a major component of human skin oils. (Wikipedia) De novo biosynthesis of triglycerides is also known as the phosphatidic acid pathway, and it is mainly associated with the liver and adipose tissue. All membrane-localized enzymes are coloured dark green in the image. First, dihydroxyacetone phosphate (or glycerone phosphate) from glycolysis is used by the cytosolic enzyme glycerol-3-phosphate dehydrogenase [NAD(+)] to synthesize sn-glycerol 3-phosphate. Second, the mitochondrial outer membrane enzyme glycerol-3-phosphate acyltransferase esterifies an acyl-group to the sn-1 position of sn-glycerol 3-phosphate to form 1-acyl-sn-glycerol 3-phosphate (lysophosphatidic acid or LPA). The next three steps are localized to the endoplasmic reticulum membrane. The enzyme 1-acyl-sn-glycerol-3-phosphate acyltransferase converts LPA into phosphatidic acid (1,2-diacyl-sn-glycerol 3-phosphate) by esterifying an acyl-group to the sn-2 position of the glycerol backbone. Next, magnesium-dependent phosphatidate phosphatase catalyzes the conversion of phosphatidic acid into diacylglycerol. Last, the enzyme diacylglycerol O-acyltransferase synthesizes triacylglycerol from diacylglycerol and a fatty acyl-CoA.

## Proteins
Glycerol-3-phosphate dehydrogenase [NAD(+)], cytoplasmic (GPD1, Q5EA88)

## Metabolites
Coenzyme A; DG(18:1(9Z)/22:6(4Z,7Z,10Z,13Z,16Z,19Z)/0:0); Dihydroxyacetone phosphate; Docosahexaenoyl-CoA; Eicosatetraenoyl-CoA; Glycerol 3-phosphate; Hydrogen Ion; LysoPA(18:1(9Z)/0:0); NAD; NADH; Oleoyl-CoA; PA(18:1(9Z)/22:6(4Z,7Z,10Z,13Z,16Z,19Z)); Phosphate; TG(18:1(9Z)/22:6(4Z,7Z,10Z,13Z,16Z,19Z)/20:4(8Z,11Z,14Z,17Z)); Water

## Reactions among these elements
1. Dihydroxyacetone phosphate + NADH => Glycerol 3-phosphate + NAD; enzyme: Glycerol-3-phosphate dehydrogenase [NAD(+)], cytoplasmic (GPD1)
2. Oleoyl-CoA + Glycerol 3-phosphate => Coenzyme A + LysoPA(18:1(9Z)/0:0); enzyme: Glycerol-3-phosphate acyltransferase (GNPAT), glycerol-3-phosphate acyltransferase
3. LysoPA(18:1(9Z)/0:0) + Docosahexaenoyl-CoA => Coenzyme A + PA(18:1(9Z)/22:6(4Z,7Z,10Z,13Z,16Z,19Z)); enzyme: 1-Acyl-sn-glycerol-3-phosphate acyltransferase (AGPAT1)
4. PA(18:1(9Z)/22:6(4Z,7Z,10Z,13Z,16Z,19Z)) + Water => DG(18:1(9Z)/22:6(4Z,7Z,10Z,13Z,16Z,19Z)/0:0) + Phosphate; enzyme: Phosphatidate phosphatase
5. DG(18:1(9Z)/22:6(4Z,7Z,10Z,13Z,16Z,19Z)/0:0) + Eicosatetraenoyl-CoA => TG(18:1(9Z)/22:6(4Z,7Z,10Z,13Z,16Z,19Z)/20:4(8Z,11Z,14Z,17Z)) + Coenzyme A; enzyme: Diacylglycerol O-acyltransferase

## References
PMID 16305752, PMID 16276094, PMID 11860120, PMID 19393038, PMID 11827942, PMID 12077321

Pathway: De Novo Triacylglycerol Biosynthesis TG(18:1(9Z)/22:6(4Z,7Z,10Z,13Z,16Z,19Z)/20:4(8Z,11Z,14Z,17Z)) (SMP0155251, PW156920)